Inositol phosphate metabolism in an organism or community that the file does not name
Subsystem of Aliivibrio_sp_A20_bc64_testmultiplegenomes (TheMEMOLab/SalmonMicrobialGenomeAtlas_SMGA), a genome-scale metabolic model of an organism or community that the file does not name. It holds 3 reactions and 1 gene.

1. Myo-Inositol 1-Phosphatase, EC 3.1.3.25
   Water + 1D-myo-inositol 1-phosphate(2-) → myo-inositol + hydrogenphosphate  (cytosol)
   Genes: Aliivibrio_sp._A20_bc64__testmultiplegenomes.RAST.CDS.122

2. Myo-Inositol 3-Phosphatase, EC 3.1.3.25
   Water + 1D-myo-inositol 3-phosphate(2-) → myo-inositol + hydrogenphosphate  (cytosol)
   Genes: Aliivibrio_sp._A20_bc64__testmultiplegenomes.RAST.CDS.122

3. Myo-Inositol 4-Phosphatase, EC 3.1.3.25
   Water + 1D-myo-inositol 4-phosphate(2-) → myo-inositol + hydrogenphosphate  (cytosol)
   Genes: Aliivibrio_sp._A20_bc64__testmultiplegenomes.RAST.CDS.122